AGORA 1.03 Eubacterium ventriosum ATCC 27560: Glycolysis/gluconeogenesis
Organism: Eubacterium ventriosum ATCC 27560
29 reactions and 22 genes.

1. 6-phospho-beta-glucosidase (6PHBG), EC 3.2.1.86
   H2O + Salicin 6-phosphate → 2-(Hydroxymethyl)phenol + D-Glucose 6-phosphate  (cytosol)
   Genes: 411463.4.peg.844

2. alpha-D-Glucose 6-phosphate ketol-isomerase (G6PI), EC 5.1.3.15, 5.3.1.9
   D-Glucose 6-phosphate ⇌ beta-D-glucose 6-phosphate  (cytosol)
   Genes: 411463.4.peg.1213

3. beta-D-Glucose 6-phosphate ketol-isomerase (G6PI3), EC 5.3.1.9
   beta-D-glucose 6-phosphate ⇌ D-Fructose 6-phosphate  (cytosol)
   Genes: 411463.4.peg.1213

4. Phosphofructokinase (PFK), EC 2.7.1.11
   ATP + D-Fructose 6-phosphate → ADP + D-Fructose 1,6-bisphosphate + H+  (cytosol)
   Genes: 411463.4.peg.1955

5. Fructose-Bisphosphate Aldolase (FBA), EC 4.1.2.13
   D-Fructose 1,6-bisphosphate ⇌ Dihydroxyacetone phosphate + Glyceraldehyde 3-phosphate  (cytosol)
   Genes: 411463.4.peg.2073

6. Triose-Phosphate Isomerase (TPI), EC 5.3.1.1
   Dihydroxyacetone phosphate ⇌ Glyceraldehyde 3-phosphate  (cytosol)
   Genes: 411463.4.peg.2427

7. Glyceraldehyde-3-Phosphate Dehydrogenase (GAPD), EC 1.2.1.12, 1.2.1.59
   Glyceraldehyde 3-phosphate + NAD+ + phosphate ⇌ 3-Phospho-D-glyceroyl phosphate + H+ + NADH  (cytosol)
   Genes: 411463.4.peg.2425

8. Acylphosphatase (ACYP), EC 3.6.1.7
   3-Phospho-D-glyceroyl phosphate + H2O → 3-Phospho-D-glycerate + H+ + phosphate  (cytosol)
   Genes: 411463.4.peg.2296

9. Phosphoglycerate Kinase (PGK), EC 2.7.2.3
   3-Phospho-D-glycerate + ATP ⇌ 3-Phospho-D-glyceroyl phosphate + ADP  (cytosol)
   Genes: 411463.4.peg.2426

10. Phosphoglycerate Mutase (PGM), EC 5.4.2.1, 5.4.2.11, 5.4.2.12
   D-Glycerate 2-phosphate ⇌ 3-Phospho-D-glycerate  (cytosol)
   Genes: 411463.4.peg.2429 or 411463.4.peg.258

11. Pyrophosphate--fructose 6-phosphate 1-phosphotransferase, beta subunit (EC 2.7.1.90) (PFK(ppi))
   D-Fructose 6-phosphate + Diphosphate → D-Fructose 1,6-bisphosphate + H+ + phosphate  (cytosol)
   Genes: 411463.4.peg.2074

12. Glucose-6-Phosphate Isomerase (PGI), EC 5.3.1.9
   D-Glucose 6-phosphate ⇌ D-Fructose 6-phosphate  (cytosol)
   Genes: 411463.4.peg.1213

13. Salicin 6 phosphate glucohydrolase (6PHBG2)
   H2O + Salicin 6-phosphate → 2-(Hydroxymethyl)phenol + beta-D-glucose 6-phosphate  (cytosol)
   Genes: 411463.4.peg.844

14. Arbutin 6-phosphate glucohydrolase (AB6PGH), EC 3.2.1.86
   Arbutin 6-phosphate + H2O → D-Glucose 6-phosphate + Hydroquinone  (cytosol)
   Genes: 411463.4.peg.844

15. Arbutin 6-phosphate glucohydrolase (AB6PGH2)
   Arbutin 6-phosphate + H2O → beta-D-glucose 6-phosphate + Hydroquinone  (cytosol)
   Genes: 411463.4.peg.844

16. 6-phospho-beta-glucosidase (BGLA1)
   6-Phospho-beta-D-glucosyl-(1,4)-D-glucose + H2O → D-Glucose 6-phosphate + D-glucose  (cytosol)
   Genes: 411463.4.peg.844

17. aldose 1-epimerase (glucose), reversible (GALM1r)
   beta D-glucose ⇌ D-glucose  (cytosol)
   Genes: 411463.4.peg.589

18. Hexokinase (D-Glucose:ATP) (HEX1), EC 2.7.1.1, 2.7.1.2
   ATP + D-glucose → ADP + D-Glucose 6-phosphate + H+  (cytosol)
   Genes: 411463.4.peg.1555 or 411463.4.peg.203

19. Enolase (ENO), EC 4.2.1.11
   D-Glycerate 2-phosphate ⇌ H2O + Phosphoenolpyruvate  (cytosol)
   Genes: 411463.4.peg.2431 or 411463.4.peg.2462

20. Pyruvate Kinase (PYK), EC 2.7.1.40
   ADP + H+ + Phosphoenolpyruvate → ATP + pyruvate  (cytosol)
   Genes: 411463.4.peg.1536

21. L-Lactate Dehydrogenase (LDH_L), EC 1.1.1.27
   (S)-lactate + NAD+ ⇌ H+ + NADH + pyruvate  (cytosol)
   Genes: 411463.4.peg.2335

22. pyruvate dehydrogenase (lipoamide) (PDHa), EC 1.2.4.1
   H+ + lipoamide + pyruvate → S-Acetyldihydrolipoamide + CO2  (cytosol)

23. pyruvate dehydrogenase (dihydrolipoamide) reversible (PDHbr), EC 2.3.1.12, 2.3.1.168
   S-Acetyldihydrolipoamide + CoA ⇌ Acetyl-CoA + dihydrolipoamide  (cytosol)

24. pyruvate dehydrogenase (dihydrolipoamide dehydrogenase) (PDHc)
   dihydrolipoamide + NAD+ → H+ + lipoamide + NADH  (cytosol)

25. Pyruvate,phosphate dikinase. (PPDK), EC 2.7.9.1
   ATP + phosphate + pyruvate → AMP + H+ + Phosphoenolpyruvate + Diphosphate  (cytosol)
   Genes: 411463.4.peg.2276

26. fructose-1-phosphate kinase (FRUK), EC 2.7.1.56
   ATP + D-Fructose 1-phosphate → ADP + D-Fructose 1,6-bisphosphate + H+  (cytosol)
   Genes: 411463.4.peg.2255

27. glucose-1-phosphate adenylyltransferase (GLGC), EC 2.7.7.27
   ATP + D-Glucose 1-phosphate + H+ → ADP alpha-D-glucoside(2-) + Diphosphate  (cytosol)
   Genes: 411463.4.peg.1693 and 411463.4.peg.1694

28. ATPD-glucose 6-phosphotransferase (HEXb)
   ATP + beta D-glucose → ADP + beta-D-glucose 6-phosphate + H+  (cytosol)
   Genes: 411463.4.peg.1555 or 411463.4.peg.203

29. Phosphofructokinase (PFK_2), EC 2.7.1.11, 2.7.1.144, 2.7.1.56
   ATP + D-Tagatose 6-phosphate → ADP + H+ + D-Tagatose 1,6-biphosphate  (cytosol)
   Genes: 411463.4.peg.1955 or 411463.4.peg.2074 or 411463.4.peg.2255